Organism: Mus musculus
Category: Metabolite Pathway / Metabolic

## Summary
A triglyceride (TG, triacylglycerol, TAG, or triacylglyceride) is an ester derived from glycerol and three fatty acids. Triglycerides are the main constituents of body fat in humans and other animals, as well as vegetable fat. They are also present in the blood to enable the bidirectional transference of adipose fat and blood glucose from the liver, and are a major component of human skin oils (Wikipedia). De novo biosynthesis of triglycerides is also known as the phosphatidic acid pathway, and it is mainly associated with the liver and adipose tissue. All membrane-localized enzymes are coloured dark green in the image. First, dihydroxyacetone phosphate (or glycerone phosphate) from glycolysis is used by the cytosolic enzyme glycerol-3-phosphate dehydrogenase [NAD(+)] to synthesize sn-glycerol 3-phosphate. Second, the mitochondrial outer membrane enzyme glycerol-3-phosphate acyltransferase esterifies an acyl-group to the sn-1 position of sn-glycerol 3-phosphate to form 1-acyl-sn-glycerol 3-phosphate (lysophosphatidic acid or LPA). The next three steps are localized to the endoplasmic reticulum membrane. The enzyme 1-acyl-sn-glycerol-3-phosphate acyltransferase converts LPA into phosphatidic acid (1,2-diacyl-sn-glycerol 3-phosphate) by esterifying an acyl-group to the sn-2 position of the glycerol backbone. Next, magnesium-dependent phosphatidate phosphatase catalyzes the conversion of phosphatidic acid into diacylglycerol. Last, the enzyme diacylglycerol O-acyltransferase synthesizes triacylglycerol from diacylglycerol and a fatty acyl-CoA.

## Steps
1. NADH + Dihydroxyacetone phosphate + Hydrogen Ion => NAD + Glycerol 3-phosphate; catalysed by Glycerol-3-phosphate dehydrogenase [NAD(+)], cytoplasmic (Gpd1)
2. alpha-Linolenoyl-CoA + Glycerol 3-phosphate => Coenzyme A + LPA(18:3(9Z,12Z,15Z)/0:0); catalysed by Glycerol-3-phosphate acyltransferase 1, mitochondrial (Gpam)
3. Transport: LPA(18:3(9Z,12Z,15Z)/0:0) [Mitochondrial Outer Membrane] => LPA(18:3(9Z,12Z,15Z)/0:0) [Endoplasmic Reticulum Membrane]
4. Docosanoyl-CoA + LPA(18:3(9Z,12Z,15Z)/0:0) => Coenzyme A + PA(18:3(9Z,12Z,15Z)/22:0); catalysed by 1-acyl-sn-glycerol-3-phosphate acyltransferase beta (Agpat2)
5. Water + PA(18:3(9Z,12Z,15Z)/22:0) => DG(18:3(9Z,12Z,15Z)/22:0/0:0) + Phosphate; catalysed by Phosphatidate phosphatase LPIN1 (Lpin1)
6. Docosanoyl-CoA + DG(18:3(9Z,12Z,15Z)/22:0/0:0) => Coenzyme A + TG(18:3(9Z,12Z,15Z)/22:0/22:0); catalysed by Diacylglycerol O-acyltransferase 1 (Dgat1)

## Linked pathways
Glycolysis via Dihydroxyacetone phosphate

## Proteins
Diacylglycerol O-acyltransferase 1 (Dgat1, Q9Z2A7); Glycerol-3-phosphate acyltransferase 1, mitochondrial (Gpam, Q61586); Phosphatidate phosphatase LPIN1 (Lpin1, Q91ZP3); 1-acyl-sn-glycerol-3-phosphate acyltransferase beta (Agpat2, Q8K3K7); Glycerol-3-phosphate dehydrogenase [NAD(+)], cytoplasmic (Gpd1, P13707)

## Metabolites
Coenzyme A; DG(18:3(9Z,12Z,15Z)/22:0/0:0); Dihydroxyacetone phosphate; Docosanoyl-CoA; Glycerol 3-phosphate; Hydrogen Ion; LPA(18:3(9Z,12Z,15Z)/0:0); NAD; NADH; PA(18:3(9Z,12Z,15Z)/22:0); Phosphate; TG(18:3(9Z,12Z,15Z)/22:0/22:0); Water; alpha-Linolenoyl-CoA

## References
PMID 8944226, PMID 3027100, PMID 3755721, PMID 3015943, PMID 11792863, PMID 11138012, PMID 16141072

Pathway: De Novo Triacylglycerol Biosynthesis TG(18:3(9Z,12Z,15Z)/22:0/22:0) (SMP0067218, PW068228)